AGORA2 Staphylococcus aureus M0648: Phenylalanine metabolism
Organism: Staphylococcus aureus M0648
11 reactions and 11 genes.

1. 3-deoxy-D-arabino-heptulosonate 7-phosphate synthetase (DDPA), EC 4.1.2.15
   D-Erythrose 4-phosphate + H2O + Phosphoenolpyruvate => 2-Dehydro-3-deoxy-D-arabino-heptonate 7-phosphate + phosphate  (cytosol)
   Genes: B457_RS16130 and unknown genes

2. 3-dehydroquinate synthase (DHQS), EC 4.2.3.4
   2-Dehydro-3-deoxy-D-arabino-heptonate 7-phosphate => 3-Dehydroquinate + phosphate  (cytosol)
   Genes: B457_RS14580

3. 3-dehydroquinate dehydratase, irreversible (DHQTi), EC 4.2.1.10
   3-Dehydroquinate => 3-Dehydroshikimate + H2O  (cytosol)
   Genes: B457_RS11400

4. shikimate dehydrogenase (SHK3Dr), EC 1.1.1.25
   3-Dehydroshikimate + H+ + NADPH <=> NADP+ + Shikimate  (cytosol)
   Genes: B457_RS15480

5. shikimate kinase (SHKK), EC 2.7.1.71
   ATP + Shikimate => ADP + H+ + Shikimate 5-phosphate  (cytosol)
   Genes: 1213721.3.2191_1.peg

6. 3-phosphoshikimate 1-carboxyvinyltransferase (PSCVT), EC 2.5.1.19
   Phosphoenolpyruvate + Shikimate 5-phosphate <=> 5-O-(1-Carboxyvinyl)-3-phosphoshikimate + phosphate  (cytosol)
   Genes: 1213721.3.2064_6.peg

7. chorismate synthase (CHORS), EC 4.2.3.5
   5-O-(1-Carboxyvinyl)-3-phosphoshikimate => chorismate + phosphate  (cytosol)
   Genes: 1213721.3.2066.peg

8. chorismate mutase (CHORM), EC 5.4.99.5
   chorismate => Prephenate  (cytosol)
   Genes: 1213721.3.2379_10.peg

9. L-arogenate:2-oxoglutarate aminotransferase (LARGNAT), EC 2.6.1.57
   L-Arogenate + Oxaloacetate <=> L-aspartate + Prephenate  (cytosol)
   Genes: 1213721.3.1342_17.peg or 1213721.3.2580_21.peg

10. prephenate dehydratase (PPNDH), EC 4.2.1.51
   H+ + Prephenate => CO2 + H2O + keto-phenylpyruvate  (cytosol)
   Genes: 1213721.3.2556_13.peg

11. Phenylalanine Transaminase (PHETA1), EC 2.6.1.1, 2.6.1.42, 2.6.1.5, 2.6.1.57, 2.6.1.58, 2.6.1.9
   2-Oxoglutarate + L-phenylalanine <=> L-glutamate + keto-phenylpyruvate  (cytosol)
   Genes: 1213721.3.1342_17.peg or 1213721.3.2580_21.peg